One subsystem of AGORA2 Helicobacter pylori Hp H 24, a genome-scale metabolic model of Helicobacter pylori Hp H 24, version 2.01: 4 reactions and 8 genes.
Reactions are grouped by the subsystem they have in other AGORA2 strains.

1. 2-dehydro-3-deoxy-6-phosphogalactonate aldolase, EC 4.1.2.21
   2-Dehydro-3-deoxy-D-galactonate 6-phosphate <=> Glyceraldehyde 3-phosphate + Pyruvate  (cytoplasm)
   Genes: WP_000850843.1 or DV44_RS02790 or DV44_RS07605

2. UTP-Glucose-1-Phosphate Uridylyltransferase, EC 2.7.7.9
   D-Glucose 1-phosphate + proton + UTP <=> Diphosphate + UDPglucose  (cytoplasm)
   Genes: WP_000591518.1 or DV44_RS06825

3. UDPglucose 4-Epimerase, EC 5.1.3.2
   UDPglucose <=> UDP-D-galactose(2-)  (cytoplasm)
   Genes: WP_001196161.1 or DV44_RS05830

4. 1,4-Lactone hydroxyacylhydrolase
   1,4-Lactone + Water <=> 4-Hydroxyacid + proton  (cytoplasm)
   Genes: WP_000174026.1

Subsystem: Galactose metabolism